# Metabolic pathways - Demequina capsici (part 2 of 6)
KEGG pathway dcp01100
Organism: Demequina capsici (Prokaryotes > Bacteria > Actinomycetota > Demequina)
The steps and any description are KEGG's general ones. This genome's genes are matched to them by orthology.

## NAD biosynthesis, aspartate => quinolinate => NAD (module M00115, complete in this genome)
1. L-Aspartate <=> Iminoaspartate. L-Aspartate + Oxygen <=> Iminoaspartate + Hydrogen peroxide (R00481, EC 1.4.3.16). Catalysed by L-aspartate oxidase: RN607_02195.
2. Iminoaspartate <=> Quinolinate. Quinolinate + 2 H2O + Orthophosphate <=> Iminoaspartate + Glycerone phosphate (R04292, EC 2.5.1.72). Catalysed by quinolinate synthase: nadA (RN607_06035).
3. Quinolinate <=> Nicotinate D-ribonucleotide. Nicotinate D-ribonucleotide + Diphosphate + CO2 <=> Quinolinate + 5-Phospho-alpha-D-ribose 1-diphosphate (R03348, EC 2.4.2.19). Catalysed by nicotinate-nucleotide pyrophosphorylase (carboxylating): nadC (RN607_02210).
4. Nicotinate D-ribonucleotide <=> Deamino-NAD+. ATP + Nicotinate D-ribonucleotide <=> Diphosphate + Deamino-NAD+ (R03005, EC 2.7.7.18). Catalysed by nicotinate-nucleotide adenylyltransferase: nadD (RN607_04595).
5. Deamino-NAD+ <=> NAD+. ATP + Deamino-NAD+ + L-Glutamine + H2O <=> AMP + Diphosphate + NAD+ + L-Glutamate (R00257, EC 6.3.5.1). Catalysed by NAD+ synthase (glutamine-hydrolysing): RN607_05805.

## Pantothenate biosynthesis, valine/L-aspartate => pantothenate (module M00119, complete in this genome)
1. L-Valine <=> 3-Methyl-2-oxobutanoic acid. Reaction R01214 (RN607_06390, RN607_09630, RN607_09805), as in step 5 of module M00019.
2. 3-Methyl-2-oxobutanoic acid <=> 2-Dehydropantoate. 5,10-Methylenetetrahydrofolate + 3-Methyl-2-oxobutanoic acid + H2O <=> Tetrahydrofolate + 2-Dehydropantoate (R01226, EC 2.1.2.11). Catalysed by 3-methyl-2-oxobutanoate hydroxymethyltransferase: panB (RN607_05795).
3. 2-Dehydropantoate <=> (R)-Pantoate. (R)-Pantoate + NADP+ <=> 2-Dehydropantoate + NADPH + H+ (R02472, EC 1.1.1.169). Catalysed by 2-dehydropantoate 2-reductase: RN607_05575, RN607_05905.
4. New starting compound: L-Aspartate <=> beta-Alanine. L-Aspartate <=> beta-Alanine + CO2 (R00489, EC 4.1.1.11, 4.1.1.15). Catalysed by aspartate 1-decarboxylase: RN607_02190; glutamate decarboxylase: RN607_07105.
5. (R)-Pantoate + beta-Alanine <=> Pantothenate. ATP + (R)-Pantoate + beta-Alanine <=> AMP + Diphosphate + Pantothenate (R02473, EC 6.3.2.1). Catalysed by pantoate--beta-alanine ligase: panC (RN607_02185).

## Coenzyme A biosynthesis, pantothenate => CoA (module M00120, complete in this genome)
1. Pantothenate <=> D-4'-Phosphopantothenate. ATP + Pantothenate <=> ADP + D-4'-Phosphopantothenate (R03018, EC 2.7.1.33). Catalysed by type I pantothenate kinase: coaA (RN607_11650).
2. D-4'-Phosphopantothenate <=> (R)-4'-Phosphopantothenoyl-L-cysteine. CTP + D-4'-Phosphopantothenate + L-Cysteine <=> CMP + Diphosphate + (R)-4'-Phosphopantothenoyl-L-cysteine (R04231, EC 6.3.2.5). Catalysed by phosphopantothenoylcysteine decarboxylase / phosphopantothenate---cysteine ligase: coaBC (RN607_06705).
3. (R)-4'-Phosphopantothenoyl-L-cysteine <=> Pantetheine 4'-phosphate. (R)-4'-Phosphopantothenoyl-L-cysteine <=> Pantetheine 4'-phosphate + CO2 (R03269, EC 4.1.1.36). Catalysed by phosphopantothenoylcysteine decarboxylase / phosphopantothenate---cysteine ligase: coaBC.
4. Pantetheine 4'-phosphate <=> Dephospho-CoA. ATP + Pantetheine 4'-phosphate <=> Diphosphate + Dephospho-CoA (R03035, EC 2.7.7.3). Catalysed by pantetheine-phosphate adenylyltransferase: coaD (RN607_04490).
5. Dephospho-CoA <=> CoA. ATP + Dephospho-CoA <=> ADP + CoA (R00130, EC 2.7.1.24). Catalysed by dephospho-CoA kinase: coaE (RN607_07465).

## GABA (gamma-Aminobutyrate) shunt (module M00027, complete in this genome)
1. L-Glutamate <=> 4-Aminobutanoate. L-Glutamate <=> 4-Aminobutanoate + CO2 (R00261, EC 4.1.1.15). Catalysed by glutamate decarboxylase: RN607_07105.
2. 4-Aminobutanoate <=> Succinate semialdehyde. 4-Aminobutanoate + 2-Oxoglutarate <=> Succinate semialdehyde + L-Glutamate (R01648, EC 2.6.1.19). Catalysed by 4-aminobutyrate aminotransferase / (S)-3-amino-2-methylpropionate transaminase / 5-aminovalerate transaminase: gabT (RN607_03630).
3. Succinate semialdehyde <=> Succinate. Succinate semialdehyde + NAD+ + H2O <=> Succinate + NADH + H+ (R00713, EC 1.2.1.16). Catalysed by succinate-semialdehyde dehydrogenase / glutarate-semialdehyde dehydrogenase: RN607_03635, RN607_03640. Alternatively: Succinate semialdehyde + NADP+ + H2O <=> Succinate + NADPH + H+ (R00714, EC 1.2.1.16, 1.2.1.79). Catalysed by succinate-semialdehyde dehydrogenase / glutarate-semialdehyde dehydrogenase: RN607_03635, RN607_03640.

## Adenine ribonucleotide biosynthesis, IMP => ADP,ATP (module M00049, complete in this genome)
1. IMP <=> N6-(1,2-Dicarboxyethyl)-AMP. GTP + IMP + L-Aspartate <=> GDP + Orthophosphate + N6-(1,2-Dicarboxyethyl)-AMP (R01135, EC 6.3.4.4). Catalysed by adenylosuccinate synthase: RN607_00930.
2. N6-(1,2-Dicarboxyethyl)-AMP <=> AMP. N6-(1,2-Dicarboxyethyl)-AMP <=> Fumarate + AMP (R01083, EC 4.3.2.2). Catalysed by adenylosuccinate lyase: purB.
3. AMP <=> ADP. ATP + AMP <=> 2 ADP (R00127, EC 2.7.4.3). Catalysed by adenylate kinase: RN607_11740.
4. ADP <=> ATP. ATP + NDP <=> ADP + Nucleoside triphosphate (R00331, EC 2.7.4.6). Catalysed by nucleoside-diphosphate kinase: ndk.

## Assimilatory sulfate reduction, sulfate => H2S (module M00176, complete in this genome)
1. Sulfate <=> Adenylyl sulfate. ATP + Sulfate <=> Diphosphate + Adenylyl sulfate (R00529, EC 2.7.7.4). Catalysed by bifunctional enzyme CysN/CysC: cysN (RN607_13340); sulfate adenylyltransferase subunit 2: cysD (RN607_13335).
2. Adenylyl sulfate <=> 3'-Phosphoadenylyl sulfate. ATP + Adenylyl sulfate <=> ADP + 3'-Phosphoadenylyl sulfate (R00509, EC 2.7.1.25). Catalysed by bifunctional enzyme CysN/CysC: cysN.
3. 3'-Phosphoadenylyl sulfate <=> Sulfite. Thioredoxin + 3'-Phosphoadenylyl sulfate <=> Thioredoxin disulfide + Sulfite + Adenosine 3',5'-bisphosphate (R02021, EC 1.8.4.8). Catalysed by phosphoadenosine phosphosulfate reductase: RN607_12380.
4. Sulfite <=> Hydrogen sulfide. Hydrogen sulfide + 6 Oxidized ferredoxin + 3 H2O <=> Sulfite + 6 Reduced ferredoxin + 6 H+ (R00859, EC 1.8.7.1). Catalysed by sulfite reductase (ferredoxin): RN607_12375.

## UDP-Glc biosynthesis, Glc => UDP-Glc (module M00549, complete in this genome)
1. alpha-D-Glucose <=> alpha-D-Glucose 6-phosphate. Reaction R01786 (RN607_06125, RN607_11330, RN607_13595), as in step 1 of module M00001. Alternatively: Reaction R02189 (RN607_05775), as in step 1 of module M00001.
2. alpha-D-Glucose 6-phosphate <=> D-Glucose 1-phosphate. D-Glucose 1-phosphate <=> alpha-D-Glucose 6-phosphate (R00959, EC 5.4.2.2). Catalysed by phosphoglucomutase: pgm (RN607_00375).
3. D-Glucose 1-phosphate <=> UDP-glucose. UTP + D-Glucose 1-phosphate <=> Diphosphate + UDP-glucose (R00289, EC 2.7.7.9). Catalysed by UTP--glucose-1-phosphate uridylyltransferase: RN607_13360.

## Glycine cleavage system (module M00621, complete in this genome)
1. Glycine + Lipoylprotein <=> [Protein]-S8-aminomethyldihydrolipoyllysine + CO2 (R03425, EC 1.4.4.2). Catalysed by glycine cleavage system P protein (glycine dehydrogenase): gcvP (RN607_00210).
2. [Protein]-S8-aminomethyldihydrolipoyllysine + Tetrahydrofolate <=> Dihydrolipoylprotein + 5,10-Methylenetetrahydrofolate + Ammonia (R04125, EC 2.1.2.10). Catalysed by glycine cleavage system T protein (aminomethyltransferase): gcvT (RN607_00220).
3. Dihydrolipoylprotein <=> Lipoylprotein. Dihydrolipoylprotein + NAD+ <=> Lipoylprotein + NADH + H+ (R03815, EC 1.8.1.4). Catalysed by dihydrolipoyl dehydrogenase: lpdA.
4. From the substrate of step 2: Glycine + Tetrahydrofolate <=> Ammonia + 5,10-Methylenetetrahydrofolate. Glycine + Tetrahydrofolate + NAD+ <=> 5,10-Methylenetetrahydrofolate + Ammonia + CO2 + NADH + H+ (R01221, EC 1.4.1.27). Catalysed by glycine cleavage system P protein (glycine dehydrogenase): gcvP; dihydrolipoyl dehydrogenase: lpdA; glycine cleavage system T protein (aminomethyltransferase): gcvT; glycine cleavage system H protein: gcvH (RN607_00225).

## Leucine biosynthesis, 2-oxoisovalerate => 2-oxoisocaproate (module M00432, complete in this genome)
1. 3-Methyl-2-oxobutanoic acid + Acetyl-CoA <=> alpha-Isopropylmalate. alpha-Isopropylmalate + CoA <=> Acetyl-CoA + 3-Methyl-2-oxobutanoic acid + H2O (R01213, EC 2.3.3.13). Catalysed by 2-isopropylmalate synthase: cimA (RN607_04225), leuA (RN607_05065).
2. alpha-Isopropylmalate => (2R,3S)-3-Isopropylmalate. alpha-Isopropylmalate <=> 2-Isopropylmaleate + H2O (R03968, EC 4.2.1.33). Catalysed by 3-isopropylmalate/(R)-2-methylmalate dehydratase large subunit: leuC (RN607_04380); 3-isopropylmalate/(R)-2-methylmalate dehydratase small subunit: leuD (RN607_04385). Then: (2R,3S)-3-Isopropylmalate <=> 2-Isopropylmaleate + H2O (R04001, EC 4.2.1.33). Catalysed by 3-isopropylmalate/(R)-2-methylmalate dehydratase large subunit: leuC; 3-isopropylmalate/(R)-2-methylmalate dehydratase small subunit: leuD.
3. (2R,3S)-3-Isopropylmalate <=> 4-Methyl-2-oxopentanoate. (2R,3S)-3-Isopropylmalate + NAD+ <=> (2S)-2-Isopropyl-3-oxosuccinate + NADH + H+ (R04426, EC 1.1.1.85). Catalysed by 3-isopropylmalate dehydrogenase: RN607_09810. Then: 4-Methyl-2-oxopentanoate + CO2 <=> (2S)-2-Isopropyl-3-oxosuccinate (R01652). Non-enzymatic.

## dTDP-L-Rha biosynthesis, Glc-1P => dTDP-L-Rha (module M00793, complete in this genome)
1. D-Glucose 1-phosphate <=> dTDP-glucose. dTTP + D-Glucose 1-phosphate <=> Diphosphate + dTDP-glucose (R02328, EC 2.7.7.24). Catalysed by glucose-1-phosphate thymidylyltransferase: rfbA (RN607_02040).
2. dTDP-glucose <=> dTDP-4-oxo-6-deoxy-D-glucose. dTDP-glucose <=> dTDP-4-oxo-6-deoxy-D-glucose + H2O (R06513, EC 4.2.1.46). Catalysed by dTDP-glucose 4,6-dehydratase: rfbB (RN607_02045).
3. dTDP-4-oxo-6-deoxy-D-glucose <=> dTDP-4-dehydro-beta-L-rhamnose (R06514, EC 5.1.3.13). Catalysed by dTDP-4-dehydrorhamnose 3,5-epimerase/reductase: rfbD (RN607_02050).
4. dTDP-4-dehydro-beta-L-rhamnose <=> dTDP-L-rhamnose. dTDP-L-rhamnose + NADP+ <=> dTDP-4-dehydro-beta-L-rhamnose + NADPH + H+ (R02777, EC 1.1.1.133). Catalysed by dTDP-4-dehydrorhamnose 3,5-epimerase/reductase: rfbD.

## Lipoic acid biosynthesis, plants and bacteria, octanoyl-ACP => dihydrolipoyl-E2/H (module M00881, complete in this genome)
1. Octanoyl-[acp] <=> [Lipoyl-carrier protein E2]-N6-octanoyl-L-lysine. Octanoyl-[acp] + Lipoyl-carrier protein E2 <=> [Lipoyl-carrier protein E2]-N6-octanoyl-L-lysine + Acyl-carrier protein (R12427, EC 2.3.1.181). Catalysed by lipoyl(octanoyl) transferase: lipB (RN607_05965).
2. [Lipoyl-carrier protein E2]-N6-octanoyl-L-lysine <=> Enzyme N6-(dihydrolipoyl)lysine. [Lipoyl-carrier protein E2]-N6-octanoyl-L-lysine + [Fe-S] cluster scaffold protein carrying a [4Fe-4S]2+ cluster + 2 S-Adenosyl-L-methionine + 2 Reduced [2Fe-2S] ferredoxin + 8 H+ <=> Enzyme N6-(dihydrolipoyl)lysine + [Fe-S] cluster scaffold protein + 2 Hydrogen sulfide + 4 Fe2+ + 2 L-Methionine + 2 5'-Deoxyadenosine + 2 Oxidized [2Fe-2S] ferredoxin (R12423, EC 2.8.1.8). Catalysed by lipoyl synthase: lipA (RN607_05960).
3. From the substrate of step 1: Octanoyl-[acp] <=> [Glycine cleavage system H]-N6-octanoyl-L-lysine. Octanoyl-[acp] + Glycine cleavage system H <=> [Glycine cleavage system H]-N6-octanoyl-L-lysine + Acyl-carrier protein (R12428, EC 2.3.1.181). Catalysed by lipoyl(octanoyl) transferase: lipB.
4. [Glycine cleavage system H]-N6-octanoyl-L-lysine <=> Dihydrolipoylprotein. [Glycine cleavage system H]-N6-octanoyl-L-lysine + [Fe-S] cluster scaffold protein carrying a [4Fe-4S]2+ cluster + 2 S-Adenosyl-L-methionine + 2 Reduced [2Fe-2S] ferredoxin + 8 H+ <=> Dihydrolipoylprotein + [Fe-S] cluster scaffold protein + 2 Hydrogen sulfide + 4 Fe2+ + 2 L-Methionine + 2 5'-Deoxyadenosine + 2 Oxidized [2Fe-2S] ferredoxin (R12424, EC 2.8.1.8). Catalysed by lipoyl synthase: lipA.

## Serine biosynthesis, glycerate-3P => serine (module M00020, complete in this genome)
1. 3-Phospho-D-glycerate <=> 3-Phosphonooxypyruvate. 3-Phospho-D-glycerate + NAD+ <=> 3-Phosphonooxypyruvate + NADH + H+ (R01513, EC 1.1.1.95). Catalysed by D-3-phosphoglycerate dehydrogenase / 2-oxoglutarate reductase: serA (RN607_08515).
2. 3-Phosphonooxypyruvate <=> O-Phospho-L-serine. O-Phospho-L-serine + 2-Oxoglutarate <=> 3-Phosphonooxypyruvate + L-Glutamate (R04173, EC 2.6.1.52). Catalysed by phosphoserine aminotransferase: serC (RN607_02375).
3. O-Phospho-L-serine <=> L-Serine. O-Phospho-L-serine + H2O <=> L-Serine + Orthophosphate (R00582, EC 3.1.3.3). Catalysed by phosphoserine phosphatase: serB (RN607_07780).

## Proline biosynthesis, glutamate => proline (module M00015, complete in this genome)
1. L-Glutamate <=> L-Glutamyl 5-phosphate. ATP + L-Glutamate <=> ADP + L-Glutamyl 5-phosphate (R00239, EC 2.7.2.11). Catalysed by glutamate 5-kinase: proB (RN607_04565).
2. L-Glutamyl 5-phosphate <=> L-Glutamate 5-semialdehyde. L-Glutamate 5-semialdehyde + Orthophosphate + NADP+ <=> L-Glutamyl 5-phosphate + NADPH + H+ (R03313, EC 1.2.1.41). Catalysed by glutamate-5-semialdehyde dehydrogenase: RN607_04585.
3. L-Glutamate 5-semialdehyde <=> (S)-1-Pyrroline-5-carboxylate. L-Glutamate 5-semialdehyde <=> (S)-1-Pyrroline-5-carboxylate + H2O (R03314). Non-enzymatic.
4. (S)-1-Pyrroline-5-carboxylate <=> L-Proline. L-Proline + NADP+ <=> (S)-1-Pyrroline-5-carboxylate + NADPH + H+ (R01251, EC 1.5.1.2). Catalysed by pyrroline-5-carboxylate reductase: proC (RN607_13125).

## Pyruvate oxidation, pyruvate => acetyl-CoA (module M00307, complete in this genome)
1. Pyruvate + Thiamin diphosphate => 2-(alpha-Hydroxyethyl)thiamine diphosphate. Pyruvate + Thiamin diphosphate <=> 2-(alpha-Hydroxyethyl)thiamine diphosphate + CO2 (R00014, EC 1.2.4.1, 2.2.1.6). Catalysed by pyruvate dehydrogenase E1 component: aceE (RN607_05365); acetolactate synthase I/II/III large subunit: RN607_09825; acetolactate synthase I/III small subunit: ilvN.
2. 2-(alpha-Hydroxyethyl)thiamine diphosphate + Enzyme N6-(lipoyl)lysine <=> [Dihydrolipoyllysine-residue acetyltransferase] S-acetyldihydrolipoyllysine + Thiamin diphosphate (R03270, EC 1.2.4.1). Catalysed by pyruvate dehydrogenase E1 component: aceE.
3. [Dihydrolipoyllysine-residue acetyltransferase] S-acetyldihydrolipoyllysine => Acetyl-CoA + Enzyme N6-(dihydrolipoyl)lysine. Acetyl-CoA + Enzyme N6-(dihydrolipoyl)lysine <=> CoA + [Dihydrolipoyllysine-residue acetyltransferase] S-acetyldihydrolipoyllysine (R02569, EC 2.3.1.12). Catalysed by pyruvate dehydrogenase E2 component (dihydrolipoyllysine-residue acetyltransferase): sucB (RN607_05985).
Alternative to steps 1-3: Pyruvate <=> Acetyl-CoA. Pyruvate + CoA + NAD+ <=> Acetyl-CoA + CO2 + NADH + H+ (R00209, EC 1.2.1.104). Catalysed by pyruvate dehydrogenase E1 component: aceE; dihydrolipoyl dehydrogenase: lpdA; pyruvate dehydrogenase E2 component (dihydrolipoyllysine-residue acetyltransferase): sucB. Alternatively: 2 Reduced ferredoxin + Acetyl-CoA + CO2 + 2 H+ <=> 2 Oxidized ferredoxin + Pyruvate + CoA (R01196, EC 1.2.7.1). Catalysed by pyruvate ferredoxin oxidoreductase alpha subunit: RN607_07090; pyruvate ferredoxin oxidoreductase beta subunit: RN607_07095; pyruvate ferredoxin oxidoreductase gamma subunit: RN607_07085.
4. Enzyme N6-(dihydrolipoyl)lysine <=> Enzyme N6-(lipoyl)lysine. Reaction R07618 (lpdA), as in step 6 of module M00009.

## GDP-Man biosynthesis, Fru-6P => GDP-Man (module M01000, complete in this genome)
1. D-Fructose 6-phosphate <=> D-Mannose 6-phosphate. D-Mannose 6-phosphate <=> D-Fructose 6-phosphate (R00772, EC 5.3.1.8). Catalysed by mannose-6-phosphate isomerase: manA (RN607_02380).
2. D-Mannose 6-phosphate <=> D-Mannose 1-phosphate (R01818, EC 5.4.2.8). Catalysed by phosphomannomutase: RN607_03360, RN607_10995.
3. D-Mannose 1-phosphate <=> GDP-mannose. GTP + D-Mannose 1-phosphate <=> Diphosphate + GDP-mannose (R00885, EC 2.7.7.13). Catalysed by mannose-1-phosphate guanylyltransferase: RN607_03275.

## GDP-D-Rha biosynthesis, GDP-Man => GDP-D-Rha (module M01018, complete in this genome)
1. GDP-mannose <=> GDP-4-dehydro-6-deoxy-D-mannose. GDP-mannose <=> GDP-4-dehydro-6-deoxy-D-mannose + H2O (R00888, EC 4.2.1.47). Catalysed by GDPmannose 4,6-dehydratase: RN607_02055.
2. GDP-4-dehydro-6-deoxy-D-mannose <=> GDP-6-deoxy-D-mannose. GDP-6-deoxy-D-mannose + NAD+ <=> GDP-4-dehydro-6-deoxy-D-mannose + NADH + H+ (R03397, EC 1.1.1.281). Catalysed by GDP-4-dehydro-6-deoxy-D-mannose reductase: RN607_02060. Alternatively: GDP-6-deoxy-D-mannose + NADP+ <=> GDP-4-dehydro-6-deoxy-D-mannose + NADPH + H+ (R03399, EC 1.1.1.281). Catalysed by GDP-4-dehydro-6-deoxy-D-mannose reductase: RN607_02060.

## Cysteine biosynthesis, serine => cysteine (module M00021, complete in this genome)
1. L-Serine <=> O-Acetyl-L-serine. L-Serine + Acetyl-CoA <=> O-Acetyl-L-serine + CoA (R00586, EC 2.3.1.30). Catalysed by serine O-acetyltransferase: epsC (RN607_09600).
2. O-Acetyl-L-serine + Hydrogen sulfide <=> L-Cysteine. O-Acetyl-L-serine + Hydrogen sulfide <=> L-Cysteine + Acetate (R00897, EC 2.5.1.47). Catalysed by cysteine synthase: RN607_05690, cysK (RN607_09595).

## Phosphate acetyltransferase-acetate kinase pathway, acetyl-CoA => acetate (module M00579, complete in this genome)
1. Acetyl-CoA <=> Acetyl phosphate. Acetyl-CoA + Orthophosphate <=> CoA + Acetyl phosphate (R00230, EC 2.3.1.8). Catalysed by phosphate acetyltransferase: pta (RN607_11475).
2. Acetyl phosphate <=> Acetate. ATP + Acetate <=> ADP + Acetyl phosphate (R00315, EC 2.7.2.1). Catalysed by acetate kinase: RN607_11480.

## Proline degradation, proline => glutamate (module M00970, complete in this genome)
1. L-Proline <=> (S)-1-Pyrroline-5-carboxylate. L-Proline + Quinone <=> (S)-1-Pyrroline-5-carboxylate + Hydroquinone (R01253, EC 1.5.5.2). Catalysed by RHH-type transcriptional regulator, proline utilization regulon repressor / proline dehydrogenase / delta 1-pyrroline-5-carboxylate dehydrogenase: RN607_06875.
2. (S)-1-Pyrroline-5-carboxylate <=> L-Glutamate 5-semialdehyde. L-Glutamate 5-semialdehyde <=> (S)-1-Pyrroline-5-carboxylate + H2O (R03314). Non-enzymatic.
3. L-Glutamate 5-semialdehyde <=> L-Glutamate. L-Glutamate 5-semialdehyde + NADP+ + H2O <=> L-Glutamate + NADPH + H+ (R13148, EC 1.2.1.88). Catalysed by RHH-type transcriptional regulator, proline utilization regulon repressor / proline dehydrogenase / delta 1-pyrroline-5-carboxylate dehydrogenase: RN607_06875.

## UDP-Galf biosynthesis, UDP-Glc => UDP-Galf (module M01004, complete in this genome)
1. UDP-glucose <=> UDP-alpha-D-galactose (R00291, EC 5.1.3.2). Catalysed by UDP-glucose 4-epimerase: galE (RN607_01435).
2. UDP-alpha-D-galactose <=> UDP-alpha-D-galactofuranose (R00505, EC 5.4.99.9). Catalysed by UDP-galactopyranose mutase: glf (RN607_13405).

## Tetrahydrofolate biosynthesis, GTP => THF (module M00126, partly present)
1. GTP <=> Formamidopyrimidine nucleoside triphosphate. GTP + H2O <=> Formamidopyrimidine nucleoside triphosphate (R00428, EC 3.5.4.16). Catalysed by GTP cyclohydrolase IA: folE (RN607_02150).
2. Formamidopyrimidine nucleoside triphosphate <=> 2,5-Diaminopyrimidine nucleoside triphosphate. Formamidopyrimidine nucleoside triphosphate + H2O <=> 2,5-Diaminopyrimidine nucleoside triphosphate + Formate (R05046, EC 3.5.4.16). Catalysed by GTP cyclohydrolase IA: folE.
3. 2,5-Diaminopyrimidine nucleoside triphosphate <=> 2,5-Diamino-6-(5'-triphosphoryl-3',4'-trihydroxy-2'-oxopentyl)-amino-4-oxopyrimidine (R05048, EC 3.5.4.16). Catalysed by GTP cyclohydrolase IA: folE.
4. 2,5-Diamino-6-(5'-triphosphoryl-3',4'-trihydroxy-2'-oxopentyl)-amino-4-oxopyrimidine <=> 7,8-Dihydroneopterin 3'-triphosphate. 7,8-Dihydroneopterin 3'-triphosphate + H2O <=> 2,5-Diamino-6-(5'-triphosphoryl-3',4'-trihydroxy-2'-oxopentyl)-amino-4-oxopyrimidine (R04639, EC 3.5.4.16). Catalysed by GTP cyclohydrolase IA: folE.
5. 7,8-Dihydroneopterin 3'-triphosphate <=> Dihydroneopterin phosphate. Reaction R04638. No gene is listed for this step.
6. Dihydroneopterin phosphate <=> 7,8-Dihydroneopterin. Reaction R04621. No gene is listed for this step.
7. 7,8-Dihydroneopterin <=> 6-(Hydroxymethyl)-7,8-dihydropterin. 7,8-Dihydroneopterin <=> Glycolaldehyde + 6-(Hydroxymethyl)-7,8-dihydropterin (R03504, EC 4.1.2.25). Catalysed by dihydroneopterin aldolase / 2-amino-4-hydroxy-6-hydroxymethyldihydropteridine diphosphokinase: folK (RN607_02160).
8. 6-(Hydroxymethyl)-7,8-dihydropterin <=> 6-Hydroxymethyl-7,8-dihydropterin diphosphate. ATP + 6-(Hydroxymethyl)-7,8-dihydropterin <=> AMP + 6-Hydroxymethyl-7,8-dihydropterin diphosphate (R03503, EC 2.7.6.3). Catalysed by dihydroneopterin aldolase / 2-amino-4-hydroxy-6-hydroxymethyldihydropteridine diphosphokinase: folK.
9. From the product of step 7: 6-(Hydroxymethyl)-7,8-dihydropterin <=> Dihydropteroate. 6-(Hydroxymethyl)-7,8-dihydropterin + 4-Aminobenzoate <=> Dihydropteroate + H2O (R03066, EC 2.5.1.15). Catalysed by dihydropteroate synthase: folP (RN607_02155).
10. From the product of step 8: 6-Hydroxymethyl-7,8-dihydropterin diphosphate <=> Dihydropteroate. 6-Hydroxymethyl-7,8-dihydropterin diphosphate + 4-Aminobenzoate <=> Diphosphate + Dihydropteroate (R03067, EC 2.5.1.15). Catalysed by dihydropteroate synthase: folP.
11. Dihydropteroate <=> Dihydrofolate. ATP + Dihydropteroate + L-Glutamate <=> ADP + Orthophosphate + Dihydrofolate (R02237, EC 6.3.2.12, 6.3.2.17). Catalysed by dihydrofolate synthase / folylpolyglutamate synthase: RN607_09045, RN607_09055.
12. Dihydrofolate <=> Tetrahydrofolate. Tetrahydrofolate + NAD+ <=> Dihydrofolate + NADH + H+ (R00936, EC 1.5.1.3). Catalysed by dihydrofolate reductase: RN607_08625. Alternatively: Tetrahydrofolate + NADP+ <=> Dihydrofolate + NADPH + H+ (R00939, EC 1.5.1.3). Catalysed by dihydrofolate reductase: RN607_08625.

## Heme biosynthesis, plants and bacteria, glutamate => heme (module M00121, partly present)
1. L-Glutamate <=> L-Glutamyl-tRNA(Glu). tRNA(Glu) + L-Glutamate + ATP <=> L-Glutamyl-tRNA(Glu) + Diphosphate + AMP (R05578, EC 6.1.1.17). Catalysed by glutamyl-tRNA synthetase: gltX (RN607_04325).
2. L-Glutamyl-tRNA(Glu) <=> (S)-4-Amino-5-oxopentanoate. Reaction R04109 (RN607_02960), as in step 1 of module M00846.
3. (S)-4-Amino-5-oxopentanoate <=> 5-Aminolevulinate. Reaction R02272 (RN607_03610, RN607_04770, RN607_06905), as in step 2 of module M00846.
4. 5-Aminolevulinate <=> Porphobilinogen. Reaction R00036 (hemB), as in step 3 of module M00846.
5. Porphobilinogen <=> Hydroxymethylbilane. Reaction R00084 (hemC), as in step 4 of module M00846.
6. Hydroxymethylbilane <=> Uroporphyrinogen III. Reaction R03165 (RN607_04805), as in step 5 of module M00846.
7. Uroporphyrinogen III <=> Coproporphyrinogen III. Uroporphyrinogen III <=> Coproporphyrinogen III + 4 CO2 (R03197, EC 4.1.1.37). Catalysed by uroporphyrinogen decarboxylase: hemE (RN607_02965).
8. Coproporphyrinogen III <=> Protoporphyrinogen IX. Reaction R03220 or R06895. No gene is listed for this step.
9. Protoporphyrinogen IX <=> Protoporphyrin. Protoporphyrinogen IX + 3 Oxygen <=> Protoporphyrin + 3 Hydrogen peroxide (R03222, EC 1.3.3.4). Catalysed by protoporphyrinogen/coproporphyrinogen III oxidase: RN607_02970. Alternatively: Protoporphyrinogen IX + 3 Quinone <=> Protoporphyrin + 3 Hydroquinone (R09489, EC 1.3.5.3). Catalysed by menaquinone-dependent protoporphyrinogen oxidase: RN607_06825.
10. Protoporphyrin <=> Heme. Protoporphyrin + Fe2+ <=> Heme + 2 H+ (R00310, EC 4.98.1.1). Catalysed by protoporphyrin/coproporphyrin ferrochelatase: RN607_02980.

## Reductive citrate cycle (Arnon-Buchanan cycle) (module M00173, partly present)
1. Acetyl-CoA <=> Pyruvate. Reaction R01196 (RN607_07090, RN607_07095, RN607_07085), as in the alternative to steps 1-3 of module M00307.
2. Pyruvate <=> Phosphoenolpyruvate. ATP + Pyruvate + Orthophosphate <=> AMP + Phosphoenolpyruvate + Diphosphate (R00206, EC 2.7.9.1). Catalysed by pyruvate, orthophosphate dikinase: ppdK (RN607_07050).
3. Phosphoenolpyruvate <=> Oxaloacetate. Reaction R00345. No gene is listed for this step.
Alternative to steps 2-3: Pyruvate <=> Oxaloacetate. ATP + Pyruvate + HCO3- <=> ADP + Orthophosphate + Oxaloacetate (R00344, EC 6.4.1.1). Catalysed by pyruvate carboxylase: RN607_06830.
4. Oxaloacetate <=> (S)-Malate. Reaction R00342 (RN607_11360, RN607_11540), as in step 10 of module M00009.
5. (S)-Malate <=> Fumarate. Reaction R01082 (RN607_02990), as in step 9 of module M00009.
6. Fumarate <=> Succinate. Reaction R02164 (sdhA, RN607_03255, sdhC, RN607_03265), as in step 8 of module M00009.
7. Succinate <=> Succinyl-CoA. Reaction R00405 (sucD, sucC), as in step 7 of module M00009.
8. Succinyl-CoA <=> 2-Oxoglutarate. Reaction R01197. No gene is listed for this step.
9. 2-Oxoglutarate <=> Isocitrate. Reaction R00267 (RN607_11365), as in step 3 of module M00009.
10. Isocitrate <=> cis-Aconitate. Reaction R01900 (acnA), as in step 2 of module M00009.
11. cis-Aconitate <=> Citrate. Reaction R01325 (acnA), as in step 2 of module M00009.
12. Citrate <=> (3S)-Citryl-CoA. Reaction R01322. No gene is listed for this step.
13. (3S)-Citryl-CoA <=> Oxaloacetate + Acetyl-CoA. Reaction R00354. No gene is listed for this step.

## Riboflavin biosynthesis, plants and bacteria, GTP => riboflavin/FMN/FAD (module M00125, partly present)
1. GTP <=> 2,5-Diamino-6-(5-phospho-D-ribosylamino)pyrimidin-4(3H)-one. GTP + 4 H2O <=> Formate + 2,5-Diamino-6-(5-phospho-D-ribosylamino)pyrimidin-4(3H)-one + 2 Orthophosphate (R00425, EC 3.5.4.25). Catalysed by GTP cyclohydrolase II: ribA (RN607_05835); 3,4-dihydroxy 2-butanone 4-phosphate synthase / GTP cyclohydrolase II: ribB (RN607_06745).
2. 2,5-Diamino-6-(5-phospho-D-ribosylamino)pyrimidin-4(3H)-one <=> 5-Amino-6-(5'-phosphoribosylamino)uracil. 2,5-Diamino-6-(5-phospho-D-ribosylamino)pyrimidin-4(3H)-one + H2O <=> 5-Amino-6-(5'-phosphoribosylamino)uracil + Ammonia (R03459, EC 3.5.4.26). Catalysed by diaminohydroxyphosphoribosylaminopyrimidine deaminase / 5-amino-6-(5-phosphoribosylamino)uracil reductase: ribD (RN607_06735).
3. 5-Amino-6-(5'-phosphoribosylamino)uracil <=> 5-Amino-6-(5'-phospho-D-ribitylamino)uracil. 5-Amino-6-(5'-phospho-D-ribitylamino)uracil + NADP+ <=> 5-Amino-6-(5'-phosphoribosylamino)uracil + NADPH + H+ (R03458, EC 1.1.1.193). Catalysed by diaminohydroxyphosphoribosylaminopyrimidine deaminase / 5-amino-6-(5-phosphoribosylamino)uracil reductase: ribD.
4. 5-Amino-6-(5'-phospho-D-ribitylamino)uracil <=> 5-Amino-6-(1-D-ribitylamino)uracil. Reaction R07280. No gene is listed for this step.
5. New starting compound: D-Ribulose 5-phosphate <=> L-3,4-Dihydroxybutan-2-one 4-phosphate. D-Ribulose 5-phosphate <=> L-3,4-Dihydroxybutan-2-one 4-phosphate + Formate (R07281, EC 4.1.99.12). Catalysed by 3,4-dihydroxy 2-butanone 4-phosphate synthase: ribB (RN607_00825); 3,4-dihydroxy 2-butanone 4-phosphate synthase / GTP cyclohydrolase II: ribB.
6. 5-Amino-6-(1-D-ribitylamino)uracil + L-3,4-Dihydroxybutan-2-one 4-phosphate <=> 6,7-Dimethyl-8-(D-ribityl)lumazine. 5-Amino-6-(1-D-ribitylamino)uracil + L-3,4-Dihydroxybutan-2-one 4-phosphate <=> 6,7-Dimethyl-8-(D-ribityl)lumazine + 2 H2O + Orthophosphate (R04457, EC 2.5.1.78). Catalysed by 6,7-dimethyl-8-ribityllumazine synthase: ribH (RN607_06750).
7. 6,7-Dimethyl-8-(D-ribityl)lumazine <=> Riboflavin. 2 6,7-Dimethyl-8-(D-ribityl)lumazine <=> Riboflavin + 5-Amino-6-(1-D-ribitylamino)uracil (R00066, EC 2.5.1.9). Catalysed by riboflavin synthase: RN607_06740.
8. Riboflavin <=> FMN. ATP + Riboflavin <=> ADP + FMN (R00549, EC 2.7.1.26). Catalysed by riboflavin kinase / FMN adenylyltransferase: RN607_08700.
9. FMN <=> FAD. ATP + FMN <=> Diphosphate + FAD (R00161, EC 2.7.7.2). Catalysed by riboflavin kinase / FMN adenylyltransferase: RN607_08700.

## Gluconeogenesis, oxaloacetate => fructose-6P (module M00003, partly present)
1. Oxaloacetate <=> Phosphoenolpyruvate. GTP + Oxaloacetate <=> GDP + Phosphoenolpyruvate + CO2 (R00431, EC 4.1.1.32). Catalysed by phosphoenolpyruvate carboxykinase (GTP): RN607_03130. Alternatively: ITP + Oxaloacetate <=> IDP + Phosphoenolpyruvate + CO2 (R00726, EC 4.1.1.32). Catalysed by phosphoenolpyruvate carboxykinase (GTP): RN607_03130.
2. Phosphoenolpyruvate <=> 2-Phospho-D-glycerate. Reaction R00658 (eno), as in step 9 of module M00001.
3. 2-Phospho-D-glycerate <=> 3-Phospho-D-glycerate. Reaction R01518 (RN607_02235), as in step 8 of module M00001.
4. 3-Phospho-D-glycerate <=> 3-Phospho-D-glyceroyl phosphate. Reaction R01512 (RN607_07415), as in step 7 of module M00001.
5. 3-Phospho-D-glyceroyl phosphate <=> D-Glyceraldehyde 3-phosphate. Reaction R01061 (gap), as in step 6 of module M00001.
6. D-Glyceraldehyde 3-phosphate <=> Glycerone phosphate. Reaction R01015 (tpiA), as in step 5 of module M00001.
7. Glycerone phosphate + D-Glyceraldehyde 3-phosphate <=> D-Fructose 1,6-bisphosphate. Reaction R01068 (RN607_11100, fbaA), as in step 4 of module M00001.
8. D-Fructose 1,6-bisphosphate <=> D-Fructose 6-phosphate. Reaction R00762. No gene is listed for this step.

## Methionine biosynthesis, aspartate => homoserine => methionine (module M00017, partly present)
1. L-Aspartate <=> 4-Phospho-L-aspartate. Reaction R00480 (RN607_12965), as in step 1 of module M00016.
2. 4-Phospho-L-aspartate <=> L-Aspartate 4-semialdehyde. Reaction R02291 (RN607_12970), as in step 2 of module M00016.
3. L-Aspartate 4-semialdehyde <=> L-Homoserine. Reaction R01773 (RN607_10675), as in step 3 of module M00018. Alternatively: Reaction R01775 (RN607_10675), as in step 3 of module M00018.
4. L-Homoserine <=> O-Succinyl-L-homoserine. Succinyl-CoA + L-Homoserine <=> CoA + O-Succinyl-L-homoserine (R01777, EC 2.3.1.46). Catalysed by homoserine O-acetyltransferase/O-succinyltransferase: RN607_02070, RN607_02110.
5. O-Succinyl-L-homoserine <=> L-Cystathionine. Reaction R03260. No gene is listed for this step.
6. From the product of step 3: L-Homoserine <=> O-Phospho-L-homoserine. Reaction R01771 (thrB), as in step 4 of module M00018.
7. O-Phospho-L-homoserine <=> L-Cystathionine. Reaction R13363. No gene is listed for this step.
8. L-Cystathionine <=> L-Homocysteine. L-Cystathionine + H2O <=> L-Homocysteine + Ammonia + Pyruvate (R01286, EC 4.4.1.13). Catalysed by cysteine-S-conjugate beta-lyase: RN607_00325.
9. L-Homocysteine <=> L-Methionine. 5-Methyltetrahydropteroyltri-L-glutamate + L-Homocysteine <=> Tetrahydropteroyltri-L-glutamate + L-Methionine (R04405, EC 2.1.1.14). Catalysed by 5-methyltetrahydropteroyltriglutamate--homocysteine methyltransferase: metE (RN607_00250), RN607_09165.

## C5 isoprenoid biosynthesis, non-mevalonate pathway (module M00096, partly present)
1. D-Glyceraldehyde 3-phosphate + Pyruvate <=> 1-Deoxy-D-xylulose 5-phosphate. Pyruvate + D-Glyceraldehyde 3-phosphate <=> 1-Deoxy-D-xylulose 5-phosphate + CO2 (R05636, EC 2.2.1.7). Catalysed by 1-deoxy-D-xylulose-5-phosphate synthase: dxs (RN607_06275).
2. 1-Deoxy-D-xylulose 5-phosphate <=> 2-C-Methyl-D-erythritol 4-phosphate. 2-C-Methyl-D-erythritol 4-phosphate + NADP+ <=> 1-Deoxy-D-xylulose 5-phosphate + NADPH + H+ (R05688, EC 1.1.1.267). Catalysed by 1-deoxy-D-xylulose-5-phosphate reductoisomerase: dxr (RN607_08765).
3. 2-C-Methyl-D-erythritol 4-phosphate <=> 4-(Cytidine 5'-diphospho)-2-C-methyl-D-erythritol. 2-C-Methyl-D-erythritol 4-phosphate + CTP <=> 4-(Cytidine 5'-diphospho)-2-C-methyl-D-erythritol + Diphosphate (R05633, EC 2.7.7.60). Catalysed by 2-C-methyl-D-erythritol 4-phosphate cytidylyltransferase: ispD (RN607_02285).
4. 4-(Cytidine 5'-diphospho)-2-C-methyl-D-erythritol <=> 2-Phospho-4-(cytidine 5'-diphospho)-2-C-methyl-D-erythritol. 4-(Cytidine 5'-diphospho)-2-C-methyl-D-erythritol + ATP <=> 2-Phospho-4-(cytidine 5'-diphospho)-2-C-methyl-D-erythritol + ADP (R05634, EC 2.7.1.148). Catalysed by 4-diphosphocytidyl-2-C-methyl-D-erythritol kinase: RN607_02715.
5. 2-Phospho-4-(cytidine 5'-diphospho)-2-C-methyl-D-erythritol <=> 2-C-Methyl-D-erythritol 2,4-cyclodiphosphate. 2-Phospho-4-(cytidine 5'-diphospho)-2-C-methyl-D-erythritol <=> 2-C-Methyl-D-erythritol 2,4-cyclodiphosphate + CMP (R05637, EC 4.6.1.12). Catalysed by 2-C-methyl-D-erythritol 2,4-cyclodiphosphate synthase: ispF (RN607_02290).
6. 2-C-Methyl-D-erythritol 2,4-cyclodiphosphate <=> 1-Hydroxy-2-methyl-2-butenyl 4-diphosphate. 2-C-Methyl-D-erythritol 2,4-cyclodiphosphate + 2 Reduced ferredoxin <=> 1-Hydroxy-2-methyl-2-butenyl 4-diphosphate + H2O + 2 Oxidized ferredoxin (R08689, EC 1.17.7.1). Catalysed by (E)-4-hydroxy-3-methylbut-2-enyl-diphosphate synthase: ispG (RN607_08755). Alternatively: 1-Hydroxy-2-methyl-2-butenyl 4-diphosphate + H2O + Oxidized flavodoxin <=> 2-C-Methyl-D-erythritol 2,4-cyclodiphosphate + Reduced flavodoxin (R10859, EC 1.17.7.3). Catalysed by (E)-4-hydroxy-3-methylbut-2-enyl-diphosphate synthase: ispG.
